Galactose metabolism in Acinetobacter lwoffii WJ10621
Subsystem of AGORA2 Acinetobacter lwoffii WJ10621, a genome-scale metabolic model of Acinetobacter lwoffii WJ10621, version 2.01. It holds 3 reactions and 7 genes.

1. 2-dehydro-3-deoxy-6-phosphogalactonate aldolase, EC 4.1.2.21
   2-Dehydro-3-deoxy-D-galactonate 6-phosphate ⇌ Glyceraldehyde 3-phosphate + Pyruvate  (cytosol)
   Genes: g.23426.CDS.101
   MetaNetX MNXR55208

2. UTP-Glucose-1-Phosphate Uridylyltransferase, EC 2.7.7.9
   D-Glucose 1-phosphate + proton + UTP ⇌ Diphosphate + UDPglucose  (cytosol)
   Genes: g.23426.CDS.1987
   MetaNetX MNXR69105

3. UDPglucose 4-Epimerase, EC 5.1.3.2
   UDPglucose ⇌ UDP-D-galactose(2-)  (cytosol)
   Genes: g.23426.CDS.2387 or g.23426.CDS.710 or g.23426.CDS.2459 or g.23426.CDS.2505 or g.23426.CDS.3003
   KEGG R00291; MetaNetX MNXR105057

Genes: g.23426.CDS.101, g.23426.CDS.1987, g.23426.CDS.2387, g.23426.CDS.710, g.23426.CDS.2459, g.23426.CDS.2505, g.23426.CDS.3003